Lreu_SD2112 (Lactobacillus_reuteri_MM41A_GEM): Exchange and demand reactions
Organism: Limosilactobacillus reuteri
105 reactions.

Boundary reactions, extracellular space, leaves the system: 2 Aminoethyl phosphonate; 2 hydroxy 3 methyl butanoate; 2 hydroxy 3 methyl pentanoate; L 2 hydroxyisocaproate; 2 methyl butanoic acid; 2 methylbutyraldehyde; 2 methylpropanoic acid; 3 methylbutanoic acid; 3 methylbutanal; 4-Aminobutanoate; Acetate; Acetaldehyde; N Acetyl D galactosamine; N-Acetyl-D-glucosamine; N-Acetyl-D-mannosamine; R Acetoin; 2-Oxoglutarate; D-Alanine; L-Asparagine; R R 2 3 Butanediol; Benzaldehyde; Cellobiose; Methanethiol; Choline; Citrate; Diacetyl; Ethanol; Folate; Formate; D-Fructose; D-Galactose; Galactitol; Glycolaldehyde; D Gluconate; L-Glutamine; Glycine betaine; Glycerol 3-phosphate; Glycerol; Hydrogen sulfide; Hypoxanthine; L-Lactate; Lactose; L-Malate; D-Mannose; D-Methionine; D-Mannitol; NMN; O2; L Ornithine; Phenylacetaldehyde; Phenylethyl alcohol; Diphosphate; L-Proline; Putrescine; Pyruvate; D-Ribose; D-Sorbitol; D-Serine; Sulfate; Spermidine; Succinate; Sucrose; Trehalose; L-Tyrosine.
Boundary reactions, extracellular space, both ways: 4-Aminobenzoate; L-Aspartate; CO2; Fe2+; Iron (Fe3+); H2O; H+; Inosine; Mn2+; Nicotinate; Ammonium; Orotate; L-Phenylalanine; Phosphate; (R)-Pantothenate; Riboflavin; Thiamin; Uracil; Xanthine; Zinc.
Boundary reactions, default, both ways: Adenine; Guanine; Thymidine.
Boundary reactions, extracellular space, enters the system: L-Alanine; L-Arginine; L-Cysteine; D-Glucose; Glycine; L-Histidine; L-Isoleucine; L-Leucine; L-Lysine; L-Methionine; L-Serine; L-Threonine; L-Valine.
Boundary reactions, default, leaves the system: Dihydroxyacetone; Deoxyribose; Maltose.
Boundary reactions, default, enters the system: L-Glutamate.
Boundary reactions, extracellular space, closed by default: L-Tryptophan.